# Cardiolipin Biosynthesis CL(16:0/i-17:0/18:2(9Z,11Z)/20:0) (SMP0208756)

Organism: Homo sapiens
Category: Metabolite Pathway / Metabolic

## Summary
Cardiolipin (CL) is an important component of the inner mitochondrial membrane where it constitutes about 20% of the total lipid composition. It is essential for the optimal function of numerous enzymes that are involved in mitochondrial energy metabolism (Wikipedia). Cardiolipin biosynthesis occurs mainly in the mitochondria, but there also exists an alternative synthesis route for CDP-diacylglycerol that takes place in the endoplasmic reticulum. This second route may supplement this pathway. All membrane-localized enzymes are coloured dark green in the image. First, dihydroxyacetone phosphate (or glycerone phosphate) from glycolysis is used by the cytosolic enzyme glycerol-3-phosphate dehydrogenase [NAD(+)] to synthesize sn-glycerol 3-phosphate. Second, the mitochondrial outer membrane enzyme glycerol-3-phosphate acyltransferase esterifies an acyl-group to the sn-1 position of sn-glycerol 3-phosphate to form 1-acyl-sn-glycerol 3-phosphate (lysophosphatidic acid or LPA). Third, the enzyme 1-acyl-sn-glycerol-3-phosphate acyltransferase converts LPA into phosphatidic acid (PA or 1,2-diacyl-sn-glycerol 3-phosphate) by esterifying an acyl-group to the sn-2 position of the glycerol backbone. PA is then transferred to the inner mitochondrial membrane to continue cardiolipin synthesis. Fourth, magnesium-dependent phosphatidate cytidylyltransferase catalyzes the conversion of PA into CDP-diacylglycerol. Fifth, CDP-diacylglycerol--glycerol-3-phosphate 3-phosphatidyltransferase synthesizes phosphatidylglycerophosphate (PGP). Sixth, phosphatidylglycerophosphatase and protein-tyrosine phosphatase dephosphorylates PGP to form phosphatidylglycerol (PG). Last, cardiolipin synthase catalyzes the synthesis of cardiolipin by transferring a phosphatidyl group from a second CDP-diacylglycerol to PG. It requires a divalent metal cation cofactor.

## References
PMID 16678169, PMID 21173190, PMID 22409430, PMID 18238778, PMID 16460752, PMID 24549054, PMID 7772607, PMID 14702039, PMID 17974005